One carbon pool by folate in an organism or community that the file does not name
Subsystem of Automatically generated from KEGG database (eljungqvist/eciGEL), a genome-scale metabolic model of an organism or community that the file does not name. It holds 14 reactions and 10 genes.

1. 5-Methyltetrahydrofolate:L-homocysteine S-methyltransferase, EC 2.1.1.13
   L-Homocysteine + 5-Methyltetrahydrofolate <-> L-Methionine + Tetrahydrofolate  (cytosol)
   Genes: IB49_13855
   Rhea 11175; KEGG R00946
   Note: Included by getKEGGModelForOrganism (using HMMs)

2. 5,6,7,8-tetrahydrofolate:NADP+ oxidoreductase, EC 1.5.1.3
   NADP+ + Tetrahydrofolate <-> NADPH + H+ + Dihydrofolate  (cytosol)
   Genes: IB49_00910
   Rhea 15012; KEGG R00939
   Note: Included by getKEGGModelForOrganism (using HMMs)

3. dihydrofolate:NADP+ oxidoreductase, EC 1.5.1.3
   NADP+ + Dihydrofolate <-> NADPH + H+ + Folate  (cytosol)
   Genes: IB49_00910
   Rhea 31106; KEGG R02236
   Note: Included by getKEGGModelForOrganism (using HMMs)

4. Formate:tetrahydrofolate ligase (ADP-forming), EC 6.3.4.3
   ATP + Formate + Tetrahydrofolate -> ADP + Orthophosphate + 10-Formyltetrahydrofolate  (cytosol)
   Genes: IB49_03775
   Rhea 20224; KEGG R00943
   Note: Included by getKEGGModelForOrganism (using HMMs)

5. 10-formyltetrahydrofolate:5'-phosphoribosylglycinamide formyltransferase, EC 2.1.2.2
   10-Formyltetrahydrofolate + 5'-Phosphoribosylglycinamide <-> H+ + Tetrahydrofolate + 5'-Phosphoribosyl-N-formylglycinamide  (cytosol)
   Genes: IB49_11745
   Rhea 15056; KEGG R04325
   Note: Included by getKEGGModelForOrganism (using HMMs)

6. 5,10-Methylenetetrahydrofolate:glycine hydroxymethyltransferase, EC 2.1.2.1
   H2O + Glycine + 5,10-Methylenetetrahydrofolate <-> L-Serine + Tetrahydrofolate  (cytosol)
   Genes: IB49_09390
   Rhea 15484; KEGG R00945
   Note: Included by getKEGGModelForOrganism (using HMMs)

7. 10-Formyltetrahydrofolate:5'-phosphoribosyl-5-amino-4-imidazolecarboxamide formyltransferase, EC 2.1.2.3
   10-Formyltetrahydrofolate + 1-(5'-Phosphoribosyl)-5-amino-4-imidazolecarboxamide <-> Tetrahydrofolate + 1-(5'-Phosphoribosyl)-5-formamido-4-imidazolecarboxamide  (cytosol)
   Genes: IB49_11750
   Rhea 22195; KEGG R04560
   Note: Included by getKEGGModelForOrganism (using HMMs)

8. 5-methyltetrahydrofolate:NADP+ oxidoreductase, EC 1.5.1.20
   NADP+ + 5-Methyltetrahydrofolate <-> NADPH + H+ + 5,10-Methylenetetrahydrofolate  (cytosol)
   Genes: IB49_13860
   Rhea 19820; KEGG R01224
   Note: Included by getKEGGModelForOrganism (using HMMs)

9. 5,10-Methylenetetrahydrofolate:dUMP C-methyltransferase
   5,10-Methylenetetrahydrofolate + dUMP -> dTMP + Dihydrofolate  (cytosol)
   Genes: IB49_00915

10. 5,10-methylenetetrahydrofolate:NADP+ oxidoreductase, EC 1.5.1.5
   NADPH + 5,10-Methenyltetrahydrofolate -> NADP+ + 5,10-Methylenetetrahydrofolate  (cytosol)
   Genes: IB49_03775
   Rhea 22815; KEGG R01220
   Note: Included by getKEGGModelForOrganism (using HMMs)

11. 5,10-Methenyltetrahydrofolate 5-hydrolase (decyclizing), EC 3.5.4.9
   H2O + 5,10-Methenyltetrahydrofolate -> H+ + 10-Formyltetrahydrofolate  (cytosol)
   Genes: IB49_03775
   Rhea 23703; KEGG R01655
   Note: Included by getKEGGModelForOrganism (using HMMs)

12. S-Aminomethyldihydrolipoylprotein:(6S)-tetrahydrofolate aminomethyltransferase (ammonia-forming), EC 2.1.2.10
   H2O + 5,10-Methenyltetrahydrofolate <-> H+ + Folinic acid  (cytosol)
   Genes: IB49_03930
   KEGG R02300
   Note: Included by getKEGGModelForOrganism (using HMMs)

13. 5-Formyltetrahydrofolate cyclo-ligase (ADP-forming), EC 6.3.3.2
   ATP + Folinic acid -> ADP + Orthophosphate + 5,10-Methenyltetrahydrofolate  (cytosol)
   Genes: IB49_04055
   Rhea 10491; KEGG R02301
   Note: Included by getKEGGModelForOrganism (using HMMs)

14. rxn03005, EC 2.1.2.2
   H2O + 5,10-Methenyltetrahydrofolate + 5'-Phosphoribosylglycinamide -> 2 H+ + Tetrahydrofolate + 5'-Phosphoribosyl-N-formylglycinamide  (cytosol)
   Genes: IB49_11745
   Rhea 31134; KEGG R04326
   Note: Included by getKEGGModelForOrganism (using HMMs)

Genes: IB49_00910, IB49_03775, IB49_09390, IB49_13855, IB49_13860, IB49_03930, IB49_04055, IB49_11745, IB49_11750, IB49_00915